. (ModelSEED/MicrobiomeNotebooks): Glycerolipid metabolism
Organism: Clostridiales bacterium
3 reactions and 6 genes.
The model file names no subsystems; reactions are grouped by the subsystem or pathway that their identifiers have in BiGG, VMH, KEGG or MetaCyc, so a group may be only a fragment of its pathway.

1. ATP:glycerol 3-phosphotransferase (rxn00615_c0), EC 2.7.1.30
   ATP + Glycerol → ADP + H+ + Glycerol-3-phosphate  (cytosol)
   Genes: OLODHC_11965

2. Glycerol:NAD+ oxidoreductase (rxn00763_c0), EC 1.1.1.-, 1.1.1.1, 1.1.1.21
   NAD + Glycerol ⇌ NADH + H+ + D-Glyceraldehyde  (cytosol)
   Genes: OLODHC_07785 or OLODHC_12460

3. D-Glyceraldehyde:NAD+ oxidoreductase (rxn01286_c0), EC 1.2.1.3
   H2O + NAD + D-Glyceraldehyde → NADH + 2 H+ + Glycerate  (cytosol)
   Genes: OLODHC_05145 or OLODHC_07780 or OLODHC_11100

Genes: OLODHC_11965, OLODHC_07785, OLODHC_12460, OLODHC_05145, OLODHC_07780, OLODHC_11100